Glycerophospholipid metabolism in Latilactobacillus curvatus
Subsystem of Latilactobacillus_curvatus_ELA204098_testmultiplegenomes (TheMEMOLab/SalmonMicrobialGenomeAtlas_SMGA), a genome-scale metabolic model of Latilactobacillus curvatus. It holds 5 reactions and 5 genes.
The model file names no subsystems; reactions are grouped by the subsystem or pathway that their identifiers have in BiGG, VMH, KEGG or MetaCyc, so a group may be only a fragment of its pathway.

reaction | equation | compartment | EC | gene rule | PMID
sn Glycero 3 phosphocholine glycerophosphohydrolase | H2O + Sn-Glycero-3-phosphocholine → H+ + Glycerol 3-phosphate + Choline | cytosol | 3.1.4.2, 3.1.4.46 | Latilactobacillus_curvatus_ELA204098__testmultiplegenomes.RAST.CDS.1573 or Latilactobacillus_curvatus_ELA204098__testmultiplegenomes.RAST.CDS.180 or Latilactobacillus_curvatus_ELA204098__testmultiplegenomes.RAST.CDS.403 | -
sn Glycerol 3 phosphate NAD plus 2 oxidoreductase | NAD+ + Glycerol 3-phosphate ⇌ H+ + NADH + Dihydroxyacetone phosphate | cytosol | 1.1.1.8, 1.1.1.94 | Latilactobacillus_curvatus_ELA204098__testmultiplegenomes.RAST.CDS.360 | -
sn Glycerol 3 phosphate NADP plus 2 oxidoreductase | NADP+ + Glycerol 3-phosphate ⇌ H+ + NADPH + Dihydroxyacetone phosphate | cytosol | 1.1.1.94 | Latilactobacillus_curvatus_ELA204098__testmultiplegenomes.RAST.CDS.360 | -
sn Glycerol 3 phosphate acceptor 2 oxidoreductase | H+ + FAD + Glycerol 3-phosphate ⇌ Dihydroxyacetone phosphate + FADH2 | cytosol | 1.1.5.3, 1.1.99.5 | Latilactobacillus_curvatus_ELA204098__testmultiplegenomes.RAST.CDS.559 | -
sn Glycero 3 phosphoethanolamine glycerophosphohydrolase | H2O + Sn-Glycero-3-phosphoethanolamine → H+ + Glycerol 3-phosphate + Ethanolamine | cytosol | 3.1.4.2, 3.1.4.46 | Latilactobacillus_curvatus_ELA204098__testmultiplegenomes.RAST.CDS.403 or Latilactobacillus_curvatus_ELA204098__testmultiplegenomes.RAST.CDS.1573 or Latilactobacillus_curvatus_ELA204098__testmultiplegenomes.RAST.CDS.180 | -

Genes: Latilactobacillus_curvatus_ELA204098__testmultiplegenomes.RAST.CDS.360, Latilactobacillus_curvatus_ELA204098__testmultiplegenomes.RAST.CDS.559, Latilactobacillus_curvatus_ELA204098__testmultiplegenomes.RAST.CDS.1573, Latilactobacillus_curvatus_ELA204098__testmultiplegenomes.RAST.CDS.180, Latilactobacillus_curvatus_ELA204098__testmultiplegenomes.RAST.CDS.403